One subsystem of Lactobacillus plantarum strain S11T3E (Tjmoutinho/Lactobacillus), a genome-scale metabolic model of Lactiplantibacillus plantarum: 10 reactions and 11 genes.
The model file names no subsystems; reactions are grouped by the subsystem or pathway that their identifiers have in BiGG, VMH, KEGG or MetaCyc, so a group may be only a fragment of its pathway.

- H2O + Glycerophosphocholine → H+ + Glycerol-3-phosphate + Choline in the cytosol. sn-Glycero-3-phosphocholine glycerophosphohydrolase (EC 3.1.4.2, 3.1.4.46), encoded by 1590_._480_._peg_._1516 or 1590_._480_._peg_._2970 or 1590_._480_._peg_._3148.
- O2 + Glycerol-3-phosphate → H2O2 + Glycerone-phosphate in the cytosol. sn-Glycerol-3-phosphate:oxygen 2-oxidoreductase (EC 1.1.3.21), encoded by 1590_._480_._peg_._2563.
- NADP + Glycerol-3-phosphate ⇌ NADPH + H+ + Glycerone-phosphate in the cytosol. sn-Glycerol-3-phosphate:NADP+ 2-oxidoreductase (EC 1.1.1.94), encoded by (1590_._480_._peg_._1625 or 1590_._480_._peg_._1626) or (1590_._480_._peg_._1625 or 1590_._480_._peg_._1626).
- NAD + Glycerol-3-phosphate ⇌ NADH + H+ + Glycerone-phosphate in the cytosol. sn-Glycerol-3-phosphate:NAD+ 2-oxidoreductase (EC 1.1.1.8, 1.1.1.94), encoded by (1590_._480_._peg_._1625 or 1590_._480_._peg_._1626) or (1590_._480_._peg_._1625 or 1590_._480_._peg_._1626).
- Glycerone-phosphate + Acyl-CoA ⇌ CoA + Acylglycerone phosphate in the cytosol. Acyl-CoA:glycerone-phosphate O-acyltransferase (EC 2.3.1.42), encoded by 1590_._480_._peg_._2671.
- H2O + Glycerophosphoethanolamine ⇌ H+ + Glycerol-3-phosphate + Aminoethanol in the cytosol. sn-Glycero-3-phosphoethanolamine glycerophosphohydrolase (EC 3.1.4.2, 3.1.4.46), encoded by 1590_._480_._peg_._1516 or 1590_._480_._peg_._2970 or 1590_._480_._peg_._3148.
- CTP + Glycerol-3-phosphate ⇌ PPi + CDPglycerol in the cytosol. CTP:sn-glycerol-3-phosphate cytidylyltransferase (EC 2.7.7.39), encoded by 1590_._480_._peg_._403.
- Aminoethanol ⇌ NH3 + Acetaldehyde in the cytosol. ethanolamine ammonia-lyase (acetaldehyde-forming) (EC 4.3.1.7), encoded by 1590_._480_._peg_._789.
- ATP + Choline ⇌ ADP + H+ + Phosphocholine in the cytosol. ATP:choline phosphotransferase (EC 2.7.1.32), encoded by 1590_._480_._peg_._1986.
- CTP + Phosphoethanolamine ⇌ PPi + CDPethanolamine in the cytosol. CTP:ethanolamine-phosphate cytidylyltransferase (EC 2.7.7.14), encoded by 1590_._480_._peg_._3105.

Genes: 1590_._480_._peg_._789, 1590_._480_._peg_._2563, 1590_._480_._peg_._1625, 1590_._480_._peg_._1626, 1590_._480_._peg_._1516, 1590_._480_._peg_._2970, 1590_._480_._peg_._3148, 1590_._480_._peg_._3105, 1590_._480_._peg_._1986, 1590_._480_._peg_._2671, 1590_._480_._peg_._403

Subsystem: Glycerophospholipid metabolism